Transport, extracellular in Streptococcus infantarius subsp infantarius ATCC BAA 102
Subsystem of AGORA2 Streptococcus infantarius subsp infantarius ATCC BAA 102, a genome-scale metabolic model of Streptococcus infantarius subsp infantarius ATCC BAA 102, version 2.01. It holds 123 reactions and 113 genes.

1. 4-aminobenzoic acid transport via proton symport (4ABZt2)
   4-Aminobenzoate [extracellular space] + H+ [extracellular space] => 4-Aminobenzoate [cytosol] + H+ [cytosol]

2. Acetaldehyde Reversible Transport (ACALDt)
   Acetaldehyde [extracellular space] <=> Acetaldehyde [cytosol]

3. R acetoin diffusion (ACTNdiff)
   (R)-Acetoin [extracellular space] <=> (R)-Acetoin [cytosol]

4. acetate transporter (ACtr)
   Acetate [extracellular space] <=> Acetate [cytosol]

5. L-alanyl-L-aspartate transport via ABC system (ALAASPabc)
   L-alanyl-L-aspartate [extracellular space] + ATP [cytosol] + H2O [cytosol] => ADP [cytosol] + L-alanyl-L-aspartate [cytosol] + H+ [cytosol] + phosphate [cytosol]
   Genes: (471872.6.peg.1441 and 471872.6.peg.1442) or (471872.6.peg.4 and 471872.6.peg.6 and 471872.6.peg.7 and 471872.6.peg.8 and 471872.6.peg.9)

6. L-alanyl-L-glutamine transport via ABC system (ALAGLNabc)
   L-alanyl-L-glutamine [extracellular space] + ATP [cytosol] + H2O [cytosol] => ADP [cytosol] + L-alanyl-L-glutamine [cytosol] + H+ [cytosol] + phosphate [cytosol]
   Genes: (471872.6.peg.1441 and 471872.6.peg.1442) or (471872.6.peg.4 and 471872.6.peg.6 and 471872.6.peg.7 and 471872.6.peg.8 and 471872.6.peg.9)

7. L-alanyl-L-glutamate transport via ABC system (ALAGLUabc)
   L-alanyl-L-glutamate [extracellular space] + ATP [cytosol] + H2O [cytosol] => ADP [cytosol] + L-alanyl-L-glutamate [cytosol] + H+ [cytosol] + phosphate [cytosol]
   Genes: (471872.6.peg.1441 and 471872.6.peg.1442) or (471872.6.peg.4 and 471872.6.peg.6 and 471872.6.peg.7 and 471872.6.peg.8 and 471872.6.peg.9)

8. L-alanylglycine transport via ABC system (ALAGLYabc)
   L-alanylglycine [extracellular space] + ATP [cytosol] + H2O [cytosol] => ADP [cytosol] + L-alanylglycine [cytosol] + H+ [cytosol] + phosphate [cytosol]
   Genes: (471872.6.peg.1441 and 471872.6.peg.1442) or (471872.6.peg.4 and 471872.6.peg.6 and 471872.6.peg.7 and 471872.6.peg.8 and 471872.6.peg.9)

9. L-alanyl-L-histidine transport via ABC system (ALAHISabc)
   L-alanyl-L-histidine [extracellular space] + ATP [cytosol] + H2O [cytosol] => ADP [cytosol] + L-alanyl-L-histidine [cytosol] + H+ [cytosol] + phosphate [cytosol]
   Genes: (471872.6.peg.1441 and 471872.6.peg.1442) or (471872.6.peg.4 and 471872.6.peg.6 and 471872.6.peg.7 and 471872.6.peg.8 and 471872.6.peg.9)

10. L-alanyl-L-leucine transport via ABC system (ALALEUabc)
   L-alanyl-L-leucine [extracellular space] + ATP [cytosol] + H2O [cytosol] => ADP [cytosol] + L-alanyl-L-leucine [cytosol] + H+ [cytosol] + phosphate [cytosol]
   Genes: (471872.6.peg.1441 and 471872.6.peg.1442) or (471872.6.peg.4 and 471872.6.peg.6 and 471872.6.peg.7 and 471872.6.peg.8 and 471872.6.peg.9)

11. L-alanyl-L-threonine transport via ABC system (ALATHRabc)
   L-alanyl-L-threonine [extracellular space] + ATP [cytosol] + H2O [cytosol] => ADP [cytosol] + L-alanyl-L-threonine [cytosol] + H+ [cytosol] + phosphate [cytosol]
   Genes: (471872.6.peg.1441 and 471872.6.peg.1442) or (471872.6.peg.4 and 471872.6.peg.6 and 471872.6.peg.7 and 471872.6.peg.8 and 471872.6.peg.9)

12. arbutin transport via PEP:Pyr PTS (ARBTpts)
   Arbutin [extracellular space] + Phosphoenolpyruvate [cytosol] => Arbutin 6-phosphate [cytosol] + Pyruvate [cytosol]
   Genes: 471872.6.peg.1161 and 471872.6.peg.1195 and 471872.6.peg.1196

13. L-arabinose transport via ABC system (ARBabc), EC 3.6.3.17
   L-arabinose [extracellular space] + ATP [cytosol] + H2O [cytosol] => ADP [cytosol] + L-arabinose [cytosol] + H+ [cytosol] + phosphate [cytosol]
   Genes: (471872.6.peg.639 and 471872.6.peg.640 and 471872.6.peg.641) or 471872.6.peg.658

14. L arginine transport in via proton symport (ARGt2)
   L-arginine [extracellular space] + H+ [extracellular space] => L-arginine [cytosol] + H+ [cytosol]
   Genes: 471872.6.peg.314

15. arsenobetaine transport in via ABC system (ARSENBabc)
   Arsenobetaine [extracellular space] + ATP [cytosol] + H2O [cytosol] => ADP [cytosol] + Arsenobetaine [cytosol] + H+ [cytosol] + phosphate [cytosol]
   Genes: 471872.6.peg.610 and 471872.6.peg.611

16. Biotin transport via ABC system (BTNabc)
   ATP [cytosol] + Biotin [extracellular space] + H2O [cytosol] => ADP [cytosol] + Biotin [cytosol] + H+ [cytosol] + phosphate [cytosol]
   Genes: 471872.6.77_16.peg

17. Benzamide transport via proton symport (BZAMt2r)
   Benzamide [extracellular space] + H+ [extracellular space] <=> Benzamide [cytosol] + H+ [cytosol]

18. beta-glucuronidase reaction product export Benzoate (BZte)
   benzoate [cytosol] => benzoate [extracellular space]

19. calcium transport via ABC system (CA2abc), EC 3.6.3, 3.6.3.8
   ATP [cytosol] + calcium(2+) [extracellular space] + H2O [cytosol] => ADP [cytosol] + calcium(2+) [cytosol] + H+ [cytosol] + phosphate [cytosol]

20. cadmium transport out via ABC system (CD2abc1), EC 3.6.3.3, 3.6.3.46
   ATP [cytosol] + Cadmium [cytosol] + H2O [cytosol] => ADP [cytosol] + Cadmium [extracellular space] + H+ [cytosol] + phosphate [cytosol]
   Genes: 471872.6.peg.521 or 471872.6.peg.813

21. cellobiose transport via PEPPyr PTS (CELBpts)
   cellobiose [extracellular space] + Phosphoenolpyruvate [cytosol] => 6-Phospho-beta-D-glucosyl-(1,4)-D-glucose [cytosol] + Pyruvate [cytosol]
   Genes: 471872.6.peg.669 and 471872.6.peg.672 and 471872.6.peg.673

22. L-cysteinylglycine transport via ABC system (CGLYabc)
   ATP [cytosol] + L-cysteinylglycine [extracellular space] + H2O [cytosol] => ADP [cytosol] + L-cysteinylglycine [cytosol] + H+ [cytosol] + phosphate [cytosol]
   Genes: (471872.6.peg.1441 and 471872.6.peg.1442) or (471872.6.peg.4 and 471872.6.peg.6 and 471872.6.peg.7 and 471872.6.peg.8 and 471872.6.peg.9)

23. CO2 Transporter via Diffusion (CO2t)
   CO2 [extracellular space] <=> CO2 [cytosol]

24. cobalt transport in/out via permease (no H+) (COBALTt5)
   Co2+ [cytosol] <=> Co2+ [extracellular space]
   Genes: 471872.6.peg.912

25. Crotono-betaine ABC transport (CTBTabc)
   ATP [cytosol] + crotonobetaine [extracellular space] + H2O [cytosol] => ADP [cytosol] + crotonobetaine [cytosol] + H+ [cytosol] + phosphate [cytosol]
   Genes: 471872.6.peg.610 and 471872.6.peg.611

26. L-cysteine transport via ABC system (CYSabc), EC 3.6.3.21
   ATP [cytosol] + L-cysteine [extracellular space] + H2O [cytosol] => ADP [cytosol] + L-cysteine [cytosol] + H+ [cytosol] + phosphate [cytosol]
   Genes: 471872.6.1747_19.peg or 471872.6.1749_19.peg or 471872.6.190_19.peg or 471872.6.191_20.peg

27. diacetyl transport out via proton antiport (DACTt3)
   Diacetyl [cytosol] + H+ [extracellular space] => Diacetyl [extracellular space] + H+ [cytosol]

28. dpcoa[c] transporter (DPCOAti)
   Dephospho-CoA [extracellular space] + 2 H+ [extracellular space] => Dephospho-CoA [cytosol] + 2 H+ [cytosol]

29. ethanol reversible transport via proton symport (ETOHt2r)
   Ethanol [extracellular space] + H+ [extracellular space] <=> Ethanol [cytosol] + H+ [cytosol]

30. iron (II) transport via ABC system (FE2abc)
   ATP [cytosol] + Fe2+ [extracellular space] + H2O [cytosol] => ADP [cytosol] + Fe2+ [cytosol] + H+ [cytosol] + phosphate [cytosol]
   Genes: 471872.6.peg.540

31. iron (III) transport via ABC system (FE3abc), EC 3.6.3.30
   ATP [cytosol] + Fe3+ [extracellular space] + H2O [cytosol] => ADP [cytosol] + Fe3+ [cytosol] + H+ [cytosol] + phosphate [cytosol]

32. Folate Transport by ABCa11 (FOLABCCte)
   ATP [cytosol] + Folate [cytosol] + H2O [cytosol] => ADP [cytosol] + Folate [extracellular space] + H+ [cytosol] + phosphate [cytosol]
   Genes: 471872.6.481_26.peg or 471872.6.482_27.peg or 471872.6.483_27.peg or 471872.6.513_25.peg

33. Folate secretion (FOLte)
   Folate [cytosol] => Folate [extracellular space]

34. formate transport via diffusion (FORt)
   Formate [extracellular space] <=> Formate [cytosol]

35. D-fructose transport via PEP:Pyr PTS (FRUpts)
   D-Fructose [extracellular space] + Phosphoenolpyruvate [cytosol] => D-Fructose 1-phosphate [cytosol] + Pyruvate [cytosol]
   Genes: 471872.6.peg.1195 and 471872.6.peg.1196 and 471872.6.peg.267

36. gbbtn[c] ABC transport (GBBTNabc)
   ATP [cytosol] + gamma-butyrobetaine [extracellular space] + H2O [cytosol] => ADP [cytosol] + gamma-butyrobetaine [cytosol] + H+ [cytosol] + phosphate [cytosol]
   Genes: 471872.6.peg.610 and 471872.6.peg.611

37. D-glucose transport via ABC system (GLCabc), EC 3.6.3.17
   ATP [cytosol] + D-glucose [extracellular space] + H2O [cytosol] => ADP [cytosol] + D-glucose [cytosol] + H+ [cytosol] + phosphate [cytosol]
   Genes: (471872.6.peg.639 and 471872.6.peg.640 and 471872.6.peg.641) or 471872.6.peg.658

38. D-glucose transport via PEP:Pyr PTS (GLCpts)
   D-glucose [extracellular space] + Phosphoenolpyruvate [cytosol] => D-Glucose 6-phosphate [cytosol] + Pyruvate [cytosol]
   Genes: 471872.6.peg.677

39. L-glutamate transport via ABC system (GLUabc), EC 3.6.3.21
   ATP [cytosol] + L-glutamate [extracellular space] + H2O [cytosol] => ADP [cytosol] + L-glutamate [cytosol] + H+ [cytosol] + phosphate [cytosol]
   Genes: 471872.6.peg.1307

40. Glycyl-L-asparagine transport via ABC system (GLYASNabc)
   ATP [cytosol] + Glycyl-L-asparagine [extracellular space] + H2O [cytosol] => ADP [cytosol] + Glycyl-L-asparagine [cytosol] + H+ [cytosol] + phosphate [cytosol]
   Genes: (471872.6.peg.1441 and 471872.6.peg.1442) or (471872.6.peg.4 and 471872.6.peg.6 and 471872.6.peg.7 and 471872.6.peg.8 and 471872.6.peg.9)

41. Glycyl-L-aspartate transport via ABC system (GLYASPabc)
   ATP [cytosol] + Glycyl-L-aspartate [extracellular space] + H2O [cytosol] => ADP [cytosol] + Glycyl-L-aspartate [cytosol] + H+ [cytosol] + phosphate [cytosol]
   Genes: (471872.6.peg.1441 and 471872.6.peg.1442) or (471872.6.peg.4 and 471872.6.peg.6 and 471872.6.peg.7 and 471872.6.peg.8 and 471872.6.peg.9)

42. Glycine betaine transport via ABC system (GLYBabc)
   ATP [cytosol] + glycine betaine [extracellular space] + H2O [cytosol] => ADP [cytosol] + glycine betaine [cytosol] + H+ [cytosol] + phosphate [cytosol]
   Genes: 471872.6.peg.610 and 471872.6.peg.611

43. Gly-Cys ABC transporter (GLYCYSabc)
   ATP [cytosol] + Gly-Cys [extracellular space] + H2O [cytosol] => ADP [cytosol] + Gly-Cys [cytosol] + H+ [cytosol] + phosphate [cytosol]
   Genes: (471872.6.peg.1441 and 471872.6.peg.1442) or (471872.6.peg.4 and 471872.6.peg.6 and 471872.6.peg.7 and 471872.6.peg.8 and 471872.6.peg.9)

44. Glycyl-L-glutamine transport via ABC system (GLYGLNabc)
   ATP [cytosol] + Glycyl-L-glutamine [extracellular space] + H2O [cytosol] => ADP [cytosol] + Glycyl-L-glutamine [cytosol] + H+ [cytosol] + phosphate [cytosol]
   Genes: (471872.6.peg.1441 and 471872.6.peg.1442) or (471872.6.peg.4 and 471872.6.peg.6 and 471872.6.peg.7 and 471872.6.peg.8 and 471872.6.peg.9)

45. Glycyl-L-glutamate transport via ABC system (GLYGLUabc)
   ATP [cytosol] + Glycyl-L-glutamate [extracellular space] + H2O [cytosol] => ADP [cytosol] + Glycyl-L-glutamate [cytosol] + H+ [cytosol] + phosphate [cytosol]
   Genes: (471872.6.peg.1441 and 471872.6.peg.1442) or (471872.6.peg.4 and 471872.6.peg.6 and 471872.6.peg.7 and 471872.6.peg.8 and 471872.6.peg.9)

46. Transport of Glycylleucine by the Apical Pept1 Amino Acid Transporters (GLYLEUPEPT1tc)
   Glycylleucine [extracellular space] + H+ [extracellular space] => Glycylleucine [cytosol] + H+ [cytosol]
   Genes: (471872.6.peg.1441 and 471872.6.peg.1442) or (471872.6.peg.4 and 471872.6.peg.6 and 471872.6.peg.7 and 471872.6.peg.8 and 471872.6.peg.9)

47. Glycyl-L-methionine transport via ABC system (GLYMETabc)
   ATP [cytosol] + Glycyl-L-methionine [extracellular space] + H2O [cytosol] => ADP [cytosol] + Glycyl-L-methionine [cytosol] + H+ [cytosol] + phosphate [cytosol]
   Genes: (471872.6.peg.1441 and 471872.6.peg.1442) or (471872.6.peg.4 and 471872.6.peg.6 and 471872.6.peg.7 and 471872.6.peg.8 and 471872.6.peg.9)

48. Glycyl-L-phenylalanine transport via ABC system (GLYPHEabc)
   ATP [cytosol] + Glycylphenylalanine [extracellular space] + H2O [cytosol] => ADP [cytosol] + Glycylphenylalanine [cytosol] + H+ [cytosol] + phosphate [cytosol]
   Genes: (471872.6.peg.1441 and 471872.6.peg.1442) or (471872.6.peg.4 and 471872.6.peg.6 and 471872.6.peg.7 and 471872.6.peg.8 and 471872.6.peg.9)

49. Glycyl-L-proline transport via ABC system (GLYPROabc)
   ATP [cytosol] + Glycylproline [extracellular space] + H2O [cytosol] => ADP [cytosol] + Glycylproline [cytosol] + H+ [cytosol] + phosphate [cytosol]
   Genes: (471872.6.peg.1441 and 471872.6.peg.1442) or (471872.6.peg.4 and 471872.6.peg.6 and 471872.6.peg.7 and 471872.6.peg.8 and 471872.6.peg.9)

50. Glycyl-L-tyrosine transport via ABC system (GLYTYRabc)
   ATP [cytosol] + Glycyl-L-tyrosine [extracellular space] + H2O [cytosol] => ADP [cytosol] + Glycyl-L-tyrosine [cytosol] + H+ [cytosol] + phosphate [cytosol]
   Genes: (471872.6.peg.1441 and 471872.6.peg.1442) or (471872.6.peg.4 and 471872.6.peg.6 and 471872.6.peg.7 and 471872.6.peg.8 and 471872.6.peg.9)

51. H2O Transport via Diffusion (H2Ot)
   H2O [extracellular space] <=> H2O [cytosol]

52. Mercury (Hg+2) ABC transporter (HG2abc)
   ATP [cytosol] + H2O [cytosol] + Hg2+ [cytosol] => ADP [cytosol] + H+ [cytosol] + Hg2+ [extracellular space] + phosphate [cytosol]
   Genes: 471872.6.peg.521 or 471872.6.peg.813

53. L-isoleucine transport via ABC system (ILEabc)
   ATP [cytosol] + H2O [cytosol] + L-isoleucine [extracellular space] => ADP [cytosol] + H+ [cytosol] + L-isoleucine [cytosol] + phosphate [cytosol]
   Genes: 471872.6.1668.peg or 471872.6.1669_25.peg or 471872.6.1670_26.peg or 471872.6.1671_23.peg or 471872.6.1672_22.peg

54. L-isoleucine reversible transport via proton symport (ILEt2r)
   H+ [extracellular space] + L-isoleucine [extracellular space] <=> H+ [cytosol] + L-isoleucine [cytosol]
   Genes: 471872.6.peg.1742

55. Transport of L-Isoleucine  via Sodium Symport (ILEt4)
   L-isoleucine [extracellular space] + Sodium [extracellular space] => L-isoleucine [cytosol] + Sodium [cytosol]
   Genes: 471872.6.1742_27.peg

56. Lactose transport via PEP:Pyr PTS (LACpts), EC 2.8.3.1
   Lactose [extracellular space] + Phosphoenolpyruvate [cytosol] => Lactose 6-phosphate [cytosol] + Pyruvate [cytosol]
   Genes: 471872.6.peg.646 and 471872.6.peg.647 and 471872.6.peg.649 and 471872.6.peg.650

57. L-leucine transport via ABC system (LEUabc)
   ATP [cytosol] + H2O [cytosol] + L-leucine [extracellular space] => ADP [cytosol] + H+ [cytosol] + L-leucine [cytosol] + phosphate [cytosol]
   Genes: 471872.6.1668.peg or 471872.6.1669_25.peg or 471872.6.1670_26.peg or 471872.6.1671_23.peg or 471872.6.1672_22.peg

58. L-leucine reversible transport via proton symport (LEUt2r)
   H+ [extracellular space] + L-leucine [extracellular space] <=> H+ [cytosol] + L-leucine [cytosol]
   Genes: 471872.6.peg.1742

59. Transport of L-Leucine via Sodium Symport (LEUt4)
   L-leucine [extracellular space] + Sodium [extracellular space] => L-leucine [cytosol] + Sodium [cytosol]
   Genes: 471872.6.1742_27.peg

60. L-lysine reversible transport via proton symport (LYSt2r)
   H+ [extracellular space] + L-lysine [extracellular space] <=> H+ [cytosol] + L-lysine [cytosol]
   Genes: 471872.6.36_27.peg or 471872.6.37_28.peg

61. maltohexaose transport via ABC system (MALTHXabc)
   ATP [cytosol] + H2O [cytosol] + Maltohexaose [extracellular space] => ADP [cytosol] + H+ [cytosol] + Maltohexaose [cytosol] + phosphate [cytosol]
   Genes: 471872.6.peg.1427 and 471872.6.peg.1428 and 471872.6.peg.1429

62. Maltotriose transport via ABC system (MALTTRabc), EC 3.6.3
   ATP [cytosol] + H2O [cytosol] + maltotriose [extracellular space] => ADP [cytosol] + H+ [cytosol] + maltotriose [cytosol] + phosphate [cytosol]
   Genes: 471872.6.peg.1427 and 471872.6.peg.1428 and 471872.6.peg.1429

63. maltose transport via ABC system (MALTabc), EC 3.6.3.19
   ATP [cytosol] + H2O [cytosol] + Maltose [extracellular space] => ADP [cytosol] + H+ [cytosol] + Maltose [cytosol] + phosphate [cytosol]
   Genes: (471872.6.peg.1427 and 471872.6.peg.1428 and 471872.6.peg.1429) or (471872.6.peg.639 and 471872.6.peg.640 and 471872.6.peg.641) or 471872.6.peg.658

64. maltose transport via PEP:Pyr PTS (MALTpts)
   Maltose [extracellular space] + Phosphoenolpyruvate [cytosol] => Maltose 6-phosphate [cytosol] + Pyruvate [cytosol]
   Genes: 471872.6.peg.1195 and 471872.6.peg.1196 and 471872.6.peg.677

65. mannotriose transport via ABC transporter (MANTRabc)
   ATP [cytosol] + H2O [cytosol] + mannotriose (beta-1,4) [extracellular space] => ADP [cytosol] + H+ [cytosol] + mannotriose (beta-1,4) [cytosol] + phosphate [cytosol]

66. D-mannose transport via PEP:Pyr PTS (MANpts)
   D-Mannose [extracellular space] + Phosphoenolpyruvate [cytosol] => D-Mannose 6-phosphate [cytosol] + Pyruvate [cytosol]
   Genes: 471872.6.peg.1195 and 471872.6.peg.1196 and 471872.6.peg.138 and 471872.6.peg.139 and 471872.6.peg.140

67. melibiose transport via ABC system (import) (MELIBabc)
   ATP [cytosol] + H2O [cytosol] + Melibiose [extracellular space] => ADP [cytosol] + H+ [cytosol] + Melibiose [cytosol] + phosphate [cytosol]

68. L-methionyl-L-alanine transport via ABC system (METALAabc)
   ATP [cytosol] + H2O [cytosol] + L-methionyl-L-alanine [extracellular space] => ADP [cytosol] + H+ [cytosol] + L-methionyl-L-alanine [cytosol] + phosphate [cytosol]
   Genes: (471872.6.peg.1441 and 471872.6.peg.1442) or (471872.6.peg.4 and 471872.6.peg.6 and 471872.6.peg.7 and 471872.6.peg.8 and 471872.6.peg.9)

69. D-methionine transport via ABC system (METDabc)
   ATP [cytosol] + H2O [cytosol] + D-Methionine [extracellular space] => ADP [cytosol] + H+ [cytosol] + D-Methionine [cytosol] + phosphate [cytosol]
   Genes: 471872.6.peg.1743 and 471872.6.peg.1744 and 471872.6.peg.1746

70. L-methionine S-oxide transport via ABC system (METSOX1abc)
   ATP [cytosol] + H2O [cytosol] + L-Methionine Sulfoxide [extracellular space] => ADP [cytosol] + H+ [cytosol] + L-Methionine Sulfoxide [cytosol] + phosphate [cytosol]
   Genes: 471872.6.peg.1743 and 471872.6.peg.1744 and 471872.6.peg.1746

71. L-methionine R-oxide transport via ABC system (METSOX2abc)
   ATP [cytosol] + H2O [cytosol] + L-methionine-R-sulfoxide [extracellular space] => ADP [cytosol] + H+ [cytosol] + L-methionine-R-sulfoxide [cytosol] + phosphate [cytosol]
   Genes: 471872.6.peg.1743 and 471872.6.peg.1744 and 471872.6.peg.1746

72. L-methionine transport via ABC system (METabc)
   ATP [cytosol] + H2O [cytosol] + L-methionine [extracellular space] => ADP [cytosol] + H+ [cytosol] + L-methionine [cytosol] + phosphate [cytosol]
   Genes: 471872.6.115_26.peg or 471872.6.117_27.peg or 471872.6.118_27.peg or 471872.6.119_28.peg or 471872.6.1738_28.peg or 471872.6.1739_27.peg or 471872.6.1740_26.peg or 471872.6.1743_24.peg or 471872.6.1744_24.peg or 471872.6.1745_23.peg or 471872.6.1746_25.peg or 471872.6.181_23.peg or 471872.6.707_23.peg

73. manganese transport in via proton symport (MNt2)
   H+ [extracellular space] + Mn2+ [extracellular space] => H+ [cytosol] + Mn2+ [cytosol]
   Genes: 471872.6.peg.573

74. Transport of Thf, Extracellular (MTHFTe)
   5-Methyltetrahydrofolate [cytosol] => 5-Methyltetrahydrofolate [extracellular space]

75. Nicotinic acid transport in via ABC transporter (NACabc)
   ATP [cytosol] + H2O [cytosol] + Nicotinate [extracellular space] => ADP [cytosol] + H+ [cytosol] + Nicotinate [cytosol] + phosphate [cytosol]
   Genes: 471872.6.518.peg

76. Transport of Ammonium ion (NH4tb), EC 3.2.1.18
   Ammonium [extracellular space] <=> Ammonium [cytosol]

77. O2 Transport (Diffusion) (O2t)
   O2 [extracellular space] <=> O2 [cytosol]

78. ornithine transport via ABC system (ORNabc), EC 3.6.3.21
   ATP [cytosol] + H2O [cytosol] + Ornithine [extracellular space] => ADP [cytosol] + H+ [cytosol] + Ornithine [cytosol] + phosphate [cytosol]
   Genes: 471872.6.peg.300

79. Lead (Pb+2) ABC transporter (PBt)
   ATP [cytosol] + H2O [cytosol] + Lead [cytosol] => ADP [cytosol] + H+ [cytosol] + Lead [extracellular space] + phosphate [cytosol]
   Genes: 471872.6.peg.521 or 471872.6.peg.813

80. L-phenylalanine reversible transport via proton symport (PHEt2r)
   H+ [extracellular space] + L-phenylalanine [extracellular space] <=> H+ [cytosol] + L-phenylalanine [cytosol]

81. phosphate transport via ABC system (PIabc), EC 3.6.3.27
   ATP [cytosol] + H2O [cytosol] + phosphate [extracellular space] => ADP [cytosol] + H+ [cytosol] + 2 phosphate [cytosol]
   Genes: (471872.6.peg.1104 and 471872.6.peg.1105 and 471872.6.peg.1106 and 471872.6.peg.1107 and 471872.6.peg.1108) or (471872.6.peg.866 and 471872.6.peg.867 and 471872.6.peg.868 and 471872.6.peg.869)

82. PIt7ir
   3 Sodium [extracellular space] + phosphate [extracellular space] => 3 Sodium [cytosol] + phosphate [cytosol]
   Genes: 471872.6.peg.173 and 471872.6.peg.174 and 471872.6.peg.175

83. Pantothenate transport via ECF transporter (PNTOabc)
   ATP [cytosol] + H2O [cytosol] + (R)-Pantothenate [extracellular space] => ADP [cytosol] + H+ [cytosol] + phosphate [cytosol] + (R)-Pantothenate [cytosol]
   Genes: 471872.6.1084.peg

84. Putrescine-ABC transport (PTRCabc), EC 3.6.3.31
   ATP [cytosol] + H2O [cytosol] + Putrescine [extracellular space] => ADP [cytosol] + H+ [cytosol] + phosphate [cytosol] + Putrescine [cytosol]
   Genes: 471872.6.peg.108 and 471872.6.peg.109 and 471872.6.peg.110 and 471872.6.peg.111

85. Transport of Pyridoxamine via Diffusion (PYDAMtr)
   Pyridoxamine [extracellular space] <=> Pyridoxamine [cytosol]
   Genes: 471872.6.peg.1076

86. Pyridoxine transport via ECF transporter (PYDXNabc)
   ATP [cytosol] + H2O [cytosol] + Pyridoxine [extracellular space] => ADP [cytosol] + H+ [cytosol] + phosphate [cytosol] + Pyridoxine [cytosol]
   Genes: 471872.6.1075_17.peg or 471872.6.55_18.peg

87. Transport of Pyridoxine via Diffusion (PYDXNtr)
   Pyridoxine [extracellular space] <=> Pyridoxine [cytosol]
   Genes: 471872.6.peg.1076

88. Transport of Pyridoxal (PYDXtr)
   Pyridoxal [extracellular space] <=> Pyridoxal [cytosol]
   Genes: 471872.6.peg.1076

89. riboflavin transport in via proton symport reversible (RIBFLVt2r)
   H+ [extracellular space] + Riboflavin [extracellular space] <=> H+ [cytosol] + Riboflavin [cytosol]
   Genes: 471872.6.peg.1699

90. Riboflavin Transport (ATP Dependent) (RIBFLVt3)
   ATP [cytosol] + H2O [cytosol] + Riboflavin [extracellular space] => ADP [cytosol] + H+ [cytosol] + phosphate [cytosol] + Riboflavin [cytosol]
   Genes: 471872.6.1699.peg

91. salicin transport via PEP:Pyr PTS (SALCpts)
   Phosphoenolpyruvate [cytosol] + Salicin [extracellular space] => Pyruvate [cytosol] + Salicin 6-phosphate [cytosol]
   Genes: 471872.6.peg.1161 and 471872.6.peg.1195 and 471872.6.peg.1196

92. sulfate transport in via proton symport (SO4t2)
   H+ [extracellular space] + sulfate [extracellular space] <=> H+ [cytosol] + sulfate [cytosol]

93. spermidine transport via ABC system (SPMDabc), EC 3.6.3.31
   ATP [cytosol] + H2O [cytosol] + Spermidine [extracellular space] => ADP [cytosol] + H+ [cytosol] + phosphate [cytosol] + Spermidine [cytosol]
   Genes: 471872.6.peg.108 and 471872.6.peg.109 and 471872.6.peg.110 and 471872.6.peg.111

94. stachyose transport via ABC system (import) (STYSabc)
   ATP [cytosol] + H2O [cytosol] + Stachyose [extracellular space] => ADP [cytosol] + H+ [cytosol] + phosphate [cytosol] + Stachyose [cytosol]

95. succinate transport via proton symport (SUCCt2r)
   H+ [extracellular space] + Succinate [extracellular space] <=> H+ [cytosol] + Succinate [cytosol]

96. sucrose transport via PEP:Pyr PTS (SUCpts), EC 2.7.1.69
   Phosphoenolpyruvate [cytosol] + Sucrose [extracellular space] => Pyruvate [cytosol] + Sucrose 6-phosphate [cytosol]
   Genes: 471872.6.peg.1195 and 471872.6.peg.1196 and 471872.6.peg.923

97. Tetrahydrofolate secretion (THFte)
   5,6,7,8-Tetrahydrofolate [cytosol] => 5,6,7,8-Tetrahydrofolate [extracellular space]

98. thiamine transport via ABC system (THMabc)
   ATP [cytosol] + H2O [cytosol] + Thiamin [extracellular space] => ADP [cytosol] + H+ [cytosol] + phosphate [cytosol] + Thiamin [cytosol]
   Genes: 471872.6.1186.peg

99. uracil transport in via proton symport (URAt2)
   H+ [extracellular space] + uracil [extracellular space] => H+ [cytosol] + uracil [cytosol]
   Genes: 471872.6.peg.247

100. Urea Transport via Facilitate Diffusion (UREAt)
   Urea [extracellular space] <=> Urea [cytosol]
   Genes: 471872.6.peg.1516

101. L-valine transport via ABC system (VALabc)
   ATP [cytosol] + H2O [cytosol] + L-valine [extracellular space] => ADP [cytosol] + H+ [cytosol] + phosphate [cytosol] + L-valine [cytosol]
   Genes: 471872.6.1668.peg or 471872.6.1669_25.peg or 471872.6.1670_26.peg or 471872.6.1671_23.peg or 471872.6.1672_22.peg

102. L-valine reversible transport via proton symport (VALt2r)
   H+ [extracellular space] + L-valine [extracellular space] <=> H+ [cytosol] + L-valine [cytosol]
   Genes: 471872.6.peg.1742

103. L-Valine Transport in via Sodium Symport (VALt4)
   Sodium [extracellular space] + L-valine [extracellular space] => Sodium [cytosol] + L-valine [cytosol]
   Genes: 471872.6.1742_27.peg

104. xanthine transport in via proton symport (XANt2)
   H+ [extracellular space] + Xanthine [extracellular space] => H+ [cytosol] + Xanthine [cytosol]
   Genes: 471872.6.979.peg

105. zinc transport via ABC system (ZNabc), EC 3.6.3.5
   ATP [cytosol] + H2O [cytosol] + Zinc [extracellular space] => ADP [cytosol] + H+ [cytosol] + phosphate [cytosol] + Zinc [cytosol]
   Genes: 471872.6.peg.737 and 471872.6.peg.738 and 471872.6.peg.756

106. Major Facilitator(MFS) TCDB:2.A.1.14.6 (r2137)
   Chloride [extracellular space] <=> Chloride [cytosol]
   Genes: 471872.6.peg.1348 or 471872.6.peg.1496

107. 7-Aminoclonazepam transport, reversible, hypothetical reaction (t7ACZP)
   7-Aminoclonazepam [extracellular space] <=> 7-Aminoclonazepam [cytosol]

108. 7-Amino Nitrozepam transport, reversible, hypothetical reaction (tANZP)
   7-Amino Nitrozepam [extracellular space] <=> 7-Amino Nitrozepam [cytosol]

109. Chloramphenicol transport, reversible, hypothetical reaction (tCAP)
   Chloramphenicol [extracellular space] <=> Chloramphenicol [cytosol]

110. Clonazepam transport, reversible, hypothetical reaction (tCZP)
   Clonazepam [extracellular space] <=> Clonazepam [cytosol]

111. Nitrosochloramphenicol transport, reversible, hypothetical reaction (tNCAP)
   Nitrosochloramphenicol [extracellular space] <=> Nitrosochloramphenicol [cytosol]

112. Nitrazepam transport, reversible, hypothetical reaction (tNZP)
   Nitrazepam, Benzalin, Neozepam [extracellular space] <=> Nitrazepam, Benzalin, Neozepam [cytosol]

113. Copper transport via ABC system (Cuabc), EC 3.6.3.4
   ATP [cytosol] + Cu2+ [extracellular space] + H2O [cytosol] => ADP [cytosol] + Cu2+ [cytosol] + H+ [cytosol] + phosphate [cytosol]
   Genes: (471872.6.peg.165 and 471872.6.peg.166) or 471872.6.peg.521 or 471872.6.peg.813

114. Copper export via ATPase (Cut1), EC 3.6.3, 3.6.3.4
   ATP [cytosol] + Cu2+ [cytosol] + H2O [cytosol] => ADP [cytosol] + Cu2+ [extracellular space] + H+ [cytosol] + phosphate [cytosol]
   Genes: (471872.6.peg.165 and 471872.6.peg.166) or 471872.6.peg.521 or 471872.6.peg.813

115. potassium transport via uniport reversible (facilitated diffusion) (Kt1r)
   potassium [extracellular space] <=> potassium [cytosol]

116. potassium proton antiporter irreversible (Kt3)
   H+ [extracellular space] + potassium [cytosol] => H+ [cytosol] + potassium [extracellular space]
   Genes: (471872.6.peg.1702 and 471872.6.peg.1703) or (471872.6.peg.1736 and 471872.6.peg.1737)

117. malate-H+/na1[c]-lactate antiporter (L_LACNa1t)
   2 H+ [extracellular space] + L-lactate [cytosol] + L-malate [extracellular space] + Sodium [cytosol] <=> 2 H+ [cytosol] + L-lactate [extracellular space] + L-malate [cytosol] + Sodium [extracellular space]
   Genes: 471872.6.peg.23

118. L-lactate reversible transport reversible (L_LACt)
   L-lactate [extracellular space] <=> L-lactate [cytosol]

119. L-lactate reversible transport in via proton symport irreversible (L_LACt2)
   H+ [extracellular space] + L-lactate [extracellular space] => H+ [cytosol] + L-lactate [cytosol]

120. Na+ lactate / malate H+ antiporter (MALLACDt)
   H+ [cytosol] + D-lactate [extracellular space] + L-malate [cytosol] + Sodium [extracellular space] <=> H+ [extracellular space] + D-lactate [cytosol] + L-malate [extracellular space] + Sodium [cytosol]
   Genes: 471872.6.peg.23

121. na1[c]/malate symporter (MALNAt)
   L-malate [extracellular space] + Sodium [extracellular space] <=> L-malate [cytosol] + Sodium [cytosol]
   Genes: 471872.6.peg.23

122. magnesium transport via ABC system (MG2abc), EC 3.6.3.2
   ATP [cytosol] + H2O [cytosol] + magnesium [extracellular space] => ADP [cytosol] + H+ [cytosol] + magnesium [cytosol] + phosphate [cytosol]

123. magnesium transport in/out via permease (no H+) (MGt5)
   magnesium [cytosol] <=> magnesium [extracellular space]
   Genes: 471872.6.peg.912